Pathway: Carbon fixation in photosynthetic organisms - Mycobacterium tuberculosis CAS/NITR204
KEGG pathway mtuc00710
Organism: Mycobacterium tuberculosis CAS/NITR204 (Prokaryotes > Bacteria > Actinomycetota > Mycobacterium)
The steps and any description are KEGG's general ones. This genome's genes are matched to them by orthology.
Class: Metabolism > Energy metabolism

## Reductive pentose phosphate cycle (Calvin cycle) (module M00165, partly present)
1) CO2 + D-Ribulose 1,5-bisphosphate => 3-Phospho-D-glycerate. Reaction R00024. No gene is listed for this step.
2) 3-Phospho-D-glycerate => 3-Phospho-D-glyceroyl phosphate. ATP + 3-Phospho-D-glycerate <=> ADP + 3-Phospho-D-glyceroyl phosphate (R01512, EC 2.7.2.3). Catalysed by phosphoglycerate kinase: pgk (J113_10020).
3) 3-Phospho-D-glyceroyl phosphate => D-Glyceraldehyde 3-phosphate. D-Glyceraldehyde 3-phosphate + Orthophosphate + NAD+ <=> 3-Phospho-D-glyceroyl phosphate + NADH + H+ (R01061, EC 1.2.1.12). Catalysed by glyceraldehyde 3-phosphate dehydrogenase (phosphorylating): J113_10015.
4) D-Glyceraldehyde 3-phosphate <=> Glycerone phosphate (R01015, EC 5.3.1.1). Catalysed by triosephosphate isomerase (TIM): tpiA (J113_10025).
5) D-Glyceraldehyde 3-phosphate + Glycerone phosphate => D-Fructose 1,6-bisphosphate. D-Fructose 1,6-bisphosphate <=> Glycerone phosphate + D-Glyceraldehyde 3-phosphate (R01068, EC 4.1.2.13). Catalysed by fructose-bisphosphate aldolase, class II: J113_02600.
6) D-Fructose 1,6-bisphosphate => D-Fructose 6-phosphate. Reaction R00762. No gene is listed for this step.
7) D-Fructose 6-phosphate + D-Glyceraldehyde 3-phosphate <=> D-Erythrose 4-phosphate + D-Xylulose 5-phosphate (R01067, EC 2.2.1.1). Catalysed by transketolase: J113_10110.
8) D-Erythrose 4-phosphate + Glycerone phosphate => Sedoheptulose 1,7-bisphosphate. Sedoheptulose 1,7-bisphosphate <=> Glycerone phosphate + D-Erythrose 4-phosphate (R01829, EC 4.1.2.13). Catalysed by fructose-bisphosphate aldolase, class II: J113_02600.
9) From the product of step 7: D-Erythrose 4-phosphate + D-Fructose 6-phosphate => Sedoheptulose 7-phosphate + D-Glyceraldehyde 3-phosphate. Sedoheptulose 7-phosphate + D-Glyceraldehyde 3-phosphate <=> D-Erythrose 4-phosphate + D-Fructose 6-phosphate (R08575, EC 2.2.1.2). Catalysed by transaldolase: J113_10105.
10) From the product of step 8: Sedoheptulose 1,7-bisphosphate => Sedoheptulose 7-phosphate. Reaction R01845. No gene is listed for this step.
11) Sedoheptulose 7-phosphate + D-Glyceraldehyde 3-phosphate <=> D-Ribose 5-phosphate + D-Xylulose 5-phosphate (R01641, EC 2.2.1.1). Catalysed by transketolase: J113_10110.
12) D-Ribose 5-phosphate => D-Ribulose 5-phosphate. Reaction R01056. No gene is listed for this step.
13) From the product of step 11: D-Xylulose 5-phosphate => D-Ribulose 5-phosphate. D-Ribulose 5-phosphate <=> D-Xylulose 5-phosphate (R01529, EC 5.1.3.1). Catalysed by ribulose-phosphate 3-epimerase: J113_09820.
14) D-Ribulose 5-phosphate => D-Ribulose 1,5-bisphosphate. Reaction R01523. No gene is listed for this step.

## Further reactions
  Oxaloacetate => (S)-Malate. (S)-Malate + NAD+ <=> Oxaloacetate + NADH + H+ (R00342, EC 1.1.1.37). Catalysed by malate dehydrogenase: J113_08685.
  Pyruvate => Phosphoenolpyruvate. ATP + Pyruvate + Orthophosphate <=> AMP + Phosphoenolpyruvate + Diphosphate (R00206, EC 2.7.9.1). Catalysed by pyruvate, orthophosphate dikinase: J113_07905.
